Pyrimidine metabolism in Gardnerella vaginalis
Subsystem of 2702.335 (emmamglass/Gardnerella_Pangenome), a genome-scale metabolic model of Gardnerella vaginalis. It holds 42 reactions and 50 genes.
The model file names no subsystems; reactions are grouped by the subsystem or pathway that their identifiers have in BiGG, VMH, KEGG or MetaCyc, so a group may be only a fragment of its pathway.
Identifiers like sti:Sthe_0940 are KEGG genes, often of other species, which seem to stand in for this genome's matching genes.

1. Deoxycytidine Triphosphate:Dna Deoxynucleotidyltransferase (Dna-Directed), EC 2.7.7.7
   PPi => dCTP  (cytosol)
   Genes: sti:Sthe_0940 or gva:HMPREF0424_0617 or hho:HydHO_0530 or sphd:HY78_02190 or gva:HMPREF0424_0941 or gva:HMPREF0424_1114 or gva:HMPREF0424_0044 or gva:HMPREF0424_0126 or gva:HMPREF0424_0468 or brm:Bmur_2247 or gva:HMPREF0424_1271

2. Dctp Deaminase, EC 3.5.4.13
   H2O + H+ + dCTP <=> NH3 + dUTP  (cytosol)
   Genes: gva:HMPREF0424_1348

3. Dutp Pyrophosphatase, EC 3.6.1.19, 3.6.1.23
   dUTP + H2O => dUMP + PPi + 2 H+  (cytosol)
   Genes: cst:CLOST_0588 or gva:HMPREF0424_0340 or gva:HMPREF0424_0703

4. 5'-Nucleotidase (Dump), EC 3.1.3.5
   H2O + dUMP => Deoxyuridine + Phosphate  (cytosol)
   Genes: bana:BARAN1_0251 or nmk:CHR53_23625

5. deoxyuridine:orthophosphate 2-deoxy-D-ribosyltransferase, EC 2.4.2.1, 2.4.2.23, 2.4.2.3
   Phosphate + Deoxyuridine <=> Uracil + deoxyribose-1-phosphate  (cytosol)
   Genes: atm:ANT_25940

6. Uridine:Phosphate Alpha-D-Ribosyltransferase, EC 2.4.2.2, 2.4.2.3
   Phosphate + Uridine <=> Uracil + Ribose 1-phosphate  (cytosol)
   Genes: atm:ANT_25940

7. UMP diphosphorylase, EC 2.4.2.9
   Uracil + PRPP => PPi + H+ + UMP  (cytosol)
   Genes: gvg:HMPREF0421_20089

8. Ump Kinase, EC 2.7.4.14, 2.7.4.22, 2.7.4.4
   UMP + ATP + H+ <=> ADP + UDP  (cytosol)
   Genes: gva:HMPREF0424_0807 or celh:GXP71_06300

9. Rxnqt-4150, EC 3.1.3.5
   H2O + UMP => Uridine + Phosphate  (cytosol)
   Genes: bana:BARAN1_0251 or nmk:CHR53_23625

10. ATP:dUMP phosphotransferase, EC 2.7.4.4, 2.7.4.9
   ATP + H+ + dUMP <=> ADP + dUDP  (cytosol)
   Genes: gva:HMPREF0424_1272

11. 2'-Deoxyuridine 5'-diphosphate:oxidized-thioredoxin, EC 1.17.4.1
   UDP + trdrd <=> dUDP + H2O + trdox  (cytosol)
   Genes: kcr:Kcr_0134 or gva:HMPREF0424_0177 or gvg:HMPREF0421_21333

12. Thioredoxin Reductase (Nadph), EC 1.6.4.5, 1.8.1.9
   trdox + NADPH + H+ <=> trdrd + NADP  (cytosol)
   Genes: ffa:FFWV33_10370 or sfu:Sfum_3874 or tpr:Tpau_2496 or gva:HMPREF0424_0054

13. 2'-Deoxycytidine diphosphate:oxidized-thioredoxin 2'-oxidoreductase, EC 1.17.4.1
   CDP + trdrd <=> dCDP + H2O + trdox  (cytosol)
   Genes: kcr:Kcr_0134 or gva:HMPREF0424_0177 or gvg:HMPREF0421_21333

14. Cytidylate Kinase, EC 2.7.4.14, 2.7.4.25
   ATP + H+ + dCMP <=> ADP + dCDP  (cytosol)
   Genes: celh:GXP71_06300

15. 5,10-Methylenetetrahydrofolate:dUMP C-methyltransferase, EC 2.1.1.45
   5-10-Methylenetetrahydrofolate + dUMP => dTMP + Dihydrofolate  (cytosol)
   Genes: gva:HMPREF0424_0404

16. 5'-nucleotidase (dTMP), EC 3.1.3.35, 3.1.3.5
   dTMP + H2O => Thymidine + Phosphate  (cytosol)
   Genes: bana:BARAN1_0251 or nmk:CHR53_23625

17. Thymidylate Kinase, EC 2.7.4.12, 2.7.4.13, 2.7.4.9
   ATP + H+ + dTMP <=> dTDP + ADP  (cytosol)
   Genes: gva:HMPREF0424_1272

18. Deoxythymidine Triphosphate:Dna Deoxynucleotidyltransferase (Dna-Directed), EC 2.7.7.7
   PPi => TTP  (cytosol)
   Genes: sti:Sthe_0940 or gva:HMPREF0424_0617 or hho:HydHO_0530 or sphd:HY78_02190 or gva:HMPREF0424_0941 or gva:HMPREF0424_1114 or gva:HMPREF0424_0044 or gva:HMPREF0424_0126 or gva:HMPREF0424_0468 or brm:Bmur_2247 or gva:HMPREF0424_1271

19. Polyribonucleotide:Phosphate Uridylyltransferase, EC 2.7.7.8
   Phosphate => UDP  (cytosol)
   Genes: gva:HMPREF0424_0213

20. Polyribonucleotide:Phosphate Cytidylyltransferase, EC 2.7.7.8
   Phosphate => CDP  (cytosol)
   Genes: gva:HMPREF0424_0213

21. Cytidylate Kinase, EC 2.7.4.14, 2.7.4.25
   ATP + CMP + H+ <=> ADP + CDP  (cytosol)
   Genes: celh:GXP71_06300

22. CARBPSYN-RXN, EC 6.3.5.5
   H2O + 2 ATP + L-Glutamine + H2CO3 => Carbamoylphosphate + 2 ADP + Phosphate + L-Glutamate + 2 H+  (cytosol)
   Genes: gva:HMPREF0424_0918 or gva:HMPREF0424_0917 or haxi:HAALTHF_04080n

23. ASPCARBTRANS-RXN, EC 2.1.3.2
   L-Aspartate + Carbamoylphosphate => N-Carbamoyl-L-aspartate + Phosphate + H+  (cytosol)
   Genes: gva:HMPREF0424_0927

24. Dihydroorotase, EC 3.5.2.3
   H+ + N-Carbamoyl-L-aspartate <=> H2O + S-Dihydroorotate  (cytosol)
   Genes: gva:HMPREF0424_0926

25. (S)-dihydroorotate:quinone oxidoreductase, EC 1.3.5.2
   S-Dihydroorotate + Chinone <=> Orotate + Quinol  (cytosol)
   Genes: gva:HMPREF0424_0305

26. OPRT, EC 2.4.2.10
   Orotidylic acid + PPi + H+ <=> PRPP + Orotate  (cytosol)
   Genes: gva:HMPREF0424_0921 or bla:BLA_0674

27. (S)-Dihydroorotate:Nad+ Oxidoreductase, EC 1.3.1.14, 1.3.3.2
   NAD + S-Dihydroorotate <=> NADH + H+ + Orotate  (cytosol)
   Genes: gva:HMPREF0424_0923

28. UTP:RNA uridylyltransferase, EC 2.7.7.48, 2.7.7.52, 2.7.7.6
   PPi => UTP  (cytosol)
   Genes: gva:HMPREF0424_1169 or gva:HMPREF0424_0277 or gva:HMPREF0424_0914 or gva:HMPREF0424_1168

29. CTP synthase, EC 6.3.4.2
   L-Glutamine + UTP + H2O + ATP => L-Glutamate + CTP + ADP + Phosphate + 2 H+  (cytosol)
   Genes: gva:HMPREF0424_0382

30. CTP aminohydrolase, EC 3.5.4.13
   H2O + CTP + H+ <=> NH3 + UTP  (cytosol)
   Genes: gva:HMPREF0424_1348

31. Utp:Ammonia Ligase (Adp-Forming), EC 6.3.4.2
   ATP + NH3 + UTP => ADP + Phosphate + CTP + 2 H+  (cytosol)
   Genes: gva:HMPREF0424_0382

32. Ctp:Rna Cytidylyltransferase (Dna-Directed), EC 2.7.7.48, 2.7.7.6
   PPi => CTP  (cytosol)
   Genes: gva:HMPREF0424_1169 or gva:HMPREF0424_0277 or gva:HMPREF0424_0914 or gva:HMPREF0424_1168

33. 5'-Nucleotidase (Dcmp), EC 3.1.3.-, 3.1.3.5
   dCMP + H2O => Deoxycytidine + Phosphate  (cytosol)
   Genes: bana:BARAN1_0251 or nmk:CHR53_23625

34. Cytidine-5'-Monophosphate Phosphohydrolase, EC 3.1.3.5, 3.1.3.91
   H2O + CMP => Cytidine + Phosphate  (cytosol)
   Genes: bana:BARAN1_0251 or nmk:CHR53_23625

35. ODCase, EC 4.1.1.23
   H+ + Orotidylic acid => CO2 + UMP  (cytosol)
   Genes: gva:HMPREF0424_0916 or gva:HMPREF0424_0925

36. 2',3'-Cyclic UMP 3'-nucleotidohydrolase, EC 3.1.4.16
   2',3'-Cyclic UMP + H2O <=> 3'-UMP + H+  (cytosol)
   Genes: nmk:CHR53_23625

37. 3'-nucleotidase (3'-UMP), EC 3.1.3.6
   H2O + 3'-UMP => Phosphate + Uridine  (cytosol)
   Genes: nmk:CHR53_23625

38. 2',3'-Cyclic CMP 3'-nucleotidohydrolase, EC 3.1.4.16
   2',3'-Cyclic CMP + H2O <=> 3'-CMP + H+  (cytosol)
   Genes: nmk:CHR53_23625

39. 3'-nucleotidase (3'-cMP), EC 3.1.3.6
   H2O + 3'-CMP => Phosphate + Cytidine  (cytosol)
   Genes: nmk:CHR53_23625

40. P1,P4-Bis(5'-Uridyl)-Tetraphosphate Uridylohydrolase, EC 3.6.1.17
   UppppU + H2O => UTP + H+ + UMP  (cytosol)
   Genes: pas:Pars_2202

41. ATP:pseudouridine 5'-phosphotransferase, EC 2.7.1.83
   Pseudouridine + ATP <=> Pseudouridine 5'-phosphate + ADP + H+  (cytosol)
   Genes: gva:HMPREF0424_0317

42. Cytidine-5'-Monophosphate Phosphoribohydrolase, EC 3.2.2.10
   H2O + CMP <=> Cytosine + alpha-D-Ribose 5-phosphate  (cytosol)
   Genes: xpo:XPG1_2741